# Homologous recombination - Halomicrobium sp. ZPS1
KEGG pathway hazp03440
Organism: Halomicrobium sp. ZPS1 (Prokaryotes > Archaea > Methanobacteriota > Halomicrobium)
Genes are placed on KEGG's reference pathway by orthology. The organism may not use every step.
Only part of this genome's gene assignments is listed here.
Class: Genetic Information Processing > Replication and repair

Homologous recombination (HR) is essential for the accurate repair of DNA double-strand breaks (DSBs), potentially lethal lesions. HR takes place in the late S-G2 phase of the cell cycle and involves the generation of a single-stranded region of DNA, followed by strand invasion, formation of a Holliday junction, DNA synthesis using the intact strand as a template, branch migration and resolution. It is investigated that RecA/Rad51 family proteins play a central role. The breast cancer susceptibility protein Brca2 and the RecQ helicase BLM (Bloom syndrome mutated) are tumor suppressors that maintain genome integrity, at least in part, through HR.

## Genes
GBQ70_01770: DNA double-strand break repair Rad50 ATPase [K03546]
GBQ70_05915: AAA family ATPase [K03657; EC 5.6.2.4]
GBQ70_08470: recombinase RecJ [K07462; EC 3.1.-.-]
